AGORA2 Campylobacter jejuni subsp jejuni LMG 23269: Cholesterol metabolism
Organism: Campylobacter jejuni subsp jejuni LMG 23269
3 reactions and 2 genes.

reaction | equation | compartment | EC | gene rule | PMID
DMATT: Dimethylallyltranstransferase | Dimethylallyl diphosphate + Isopentenyl diphosphate → Geranyl diphosphate + Diphosphate | cytosol | 2.5.1.1 | CJE114_RS03665 and unknown genes | -
GRTT: Geranyltranstransferase | Geranyl diphosphate + Isopentenyl diphosphate → Farnesyl diphosphate + Diphosphate | cytosol | 2.5.1.10 | (CJE114_RS03665 and unknown genes or CJE114_RS03665 | -
FT: Farnesyltranstransferase (Trans, Trans, Cis-Geranylgeranyl Diphosphate-Generating) | Farnesyl diphosphate + Isopentenyl diphosphate → Diphosphate + trans,trans,cis-Geranylgeranyl diphosphate | cytosol | 2.5.1.- | CJE114_RS08310 | -

Genes: CJE114_RS03665, CJE114_RS08310